Lactobacillus plantarum UCMA 3037 (Tjmoutinho/Lactobacillus): Riboflavin metabolism
Organism: Lactiplantibacillus plantarum UCMA 3037
8 reactions and 6 genes.
The model file names no subsystems; reactions are grouped by the subsystem or pathway that their identifiers have in BiGG, VMH, KEGG or MetaCyc, so a group may be only a fragment of its pathway.

1. D-ribulose 5-phosphate formate-lyase (L-3,4-dihydroxybutan-2-one 4-phosphate-forming), EC 4.1.99.12
   D-Ribulose5-phosphate → Formate + H+ + 3-4-dihydroxy-2-butanone4-phosphate  (cytosol)
   Genes: 1284223_._3_._peg_._666 and 1284223_._3_._peg_._666

2. 5-amino-6-(D-ribitylamino)uracil butanedionetransferase, EC 2.5.1.78
   4--1-D-Ribitylamino-5-aminouracil + 3-4-dihydroxy-2-butanone4-phosphate ⇌ 2 H2O + Phosphate + H+ + 6-7-Dimethyl-8--1-D-ribityllumazine  (cytosol)
   Genes: 1284223_._3_._peg_._665

3. 6,7-Dimethyl-8-(1-D-ribityl)lumazine:6,7-dimethyl-8-(1-D-ribityl)lumazine 2,3-butanediyltransferase, EC 2.5.1.9
   H+ + 2 6-7-Dimethyl-8--1-D-ribityllumazine → Riboflavin + 4--1-D-Ribitylamino-5-aminouracil  (cytosol)
   Genes: 1284223_._3_._peg_._667

4. ATP:riboflavin 5'-phosphotransferase, EC 2.7.1.26
   ATP + Riboflavin ⇌ ADP + FMN + H+  (cytosol)
   Genes: (1284223_._3_._peg_._1636 or 1284223_._3_._peg_._1969) and (1284223_._3_._peg_._1636 or 1284223_._3_._peg_._1969)

5. ATP:FMN adenylyltransferase, EC 2.7.7.2
   ATP + FMN → PPi + FAD  (cytosol)
   Genes: (1284223_._3_._peg_._1636 or 1284223_._3_._peg_._1969) and (1284223_._3_._peg_._1636 or 1284223_._3_._peg_._1969)

6. GTP 7,8-8,9-dihydrolase (diphosphate-forming), EC 3.5.4.25
   3 H2O + GTP → PPi + Formate + 3 H+ + 2,5-Diamino-6-(5'-phosphoribosylamino)-4-pyrimidineone  (cytosol)
   Genes: 1284223_._3_._peg_._666

7. 2,5-Diamino-6-hydroxy-4-(5-phosphoribosylamino)-pyrimidine 2-aminohydrolase, EC 3.5.4.26
   H2O + H+ + 2,5-Diamino-6-(5'-phosphoribosylamino)-4-pyrimidineone → NH3 + 5-Amino-6--5-phosphoribosylaminouracil  (cytosol)
   Genes: 1284223_._3_._peg_._668 and 1284223_._3_._peg_._668

8. 5-amino-6-(5-phosphoribitylamino)uracil:NADP+ 1'-oxidoreductase, EC 1.1.1.193
   NADP + 5-Amino-6--5-phosphoribitylaminouracil ⇌ NADPH + H+ + 5-Amino-6--5-phosphoribosylaminouracil  (cytosol)
   Genes: 1284223_._3_._peg_._668 or 1284223_._3_._peg_._668

Genes: 1284223_._3_._peg_._666, 1284223_._3_._peg_._1636, 1284223_._3_._peg_._1969, 1284223_._3_._peg_._665, 1284223_._3_._peg_._667, 1284223_._3_._peg_._668